Pyruvate metabolism in Lactiplantibacillus plantarum 2165
Subsystem of Lactobacillus plantarum 2165 (Tjmoutinho/Lactobacillus), a genome-scale metabolic model of Lactiplantibacillus plantarum 2165. It holds 9 reactions and 22 genes.
The model file names no subsystems; reactions are grouped by the subsystem or pathway that their identifiers have in BiGG, VMH, KEGG or MetaCyc, so a group may be only a fragment of its pathway.

- 2 Cytochrome c3+ + D-Lactate ⇌ Pyruvate + 2 H+ + 2 Cytochrome c2+ in the cytosol. (R)-Lactate:ferricytochrome-c 2-oxidoreductase (EC 1.1.2.4), encoded by 1385855_._3_._peg_._3297 or 1385855_._3_._peg_._38.
- O2 + Phosphate + Pyruvate + H+ → CO2 + H2O2 + Acetylphosphate in the cytosol. Pyruvate:oxygen 2-oxidoreductase (phosphorylating) (EC 1.2.3.3), encoded by 1385855_._3_._peg_._16 or 1385855_._3_._peg_._19 or 1385855_._3_._peg_._3002 or 1385855_._3_._peg_._3004 or 1385855_._3_._peg_._603.
- H2O + ATP + Pyruvate → Phosphate + AMP + Phosphoenolpyruvate + 3 H+ in the cytosol. ATP:pyruvate,water phosphotransferase (EC 2.7.9.2), encoded by 1385855_._3_._peg_._900.
- NAD + D-Lactate ⇌ NADH + Pyruvate + H+ in the cytosol. (R)-Lactate:NAD+ oxidoreductase (EC 1.1.1.28), encoded by (1385855_._3_._peg_._3297 or 1385855_._3_._peg_._38) or (1385855_._3_._peg_._3297 or 1385855_._3_._peg_._38).
- 2 Cytochrome c3+ + L-Lactate ⇌ Pyruvate + 2 H+ + 2 Cytochrome c2+ in the cytosol. (S)-Lactate:ferricytochrome-c 2-oxidoreductase (EC 1.1.2.3), encoded by 1385855_._3_._peg_._1748 or 1385855_._3_._peg_._2142 or 1385855_._3_._peg_._3233 or 1385855_._3_._peg_._3338 or 1385855_._3_._peg_._3365.
- Acetyl-CoA + Formate ⇌ CoA + Pyruvate in the cytosol. Acetyl-CoA:formate C-acetyltransferase (EC 2.3.1.54), encoded by (1385855_._3_._peg_._336 or 1385855_._3_._peg_._337 or 1385855_._3_._peg_._921 or 1385855_._3_._peg_._922) or (1385855_._3_._peg_._338 or 1385855_._3_._peg_._919).
- Oxaloacetate + H+ → CO2 + Pyruvate in the cytosol. oxaloacetate carboxy-lyase (pyruvate-forming) (EC 1.1.1.38, 1.1.1.40, 4.1.1.112), encoded by 1385855_._3_._peg_._1775.
- NAD + L-Malate → NADH + CO2 + Pyruvate in the cytosol. (S)-malate:NAD+ oxidoreductase (decarboxylating) (EC 1.1.1.38, 1.1.1.39), encoded by 1385855_._3_._peg_._3147.
- NADP + L-Malate → NADPH + CO2 + Pyruvate in the cytosol. (S)-Malate:NADP+ oxidoreductase(oxaloacetate-decarboxylating) (EC 1.1.1.40), encoded by 1385855_._3_._peg_._3341.

Genes: 1385855_._3_._peg_._16, 1385855_._3_._peg_._19, 1385855_._3_._peg_._3002, 1385855_._3_._peg_._3004, 1385855_._3_._peg_._603, 1385855_._3_._peg_._3297, 1385855_._3_._peg_._38, 1385855_._3_._peg_._900, 1385855_._3_._peg_._1775, 1385855_._3_._peg_._1748, 1385855_._3_._peg_._2142, 1385855_._3_._peg_._3233, 1385855_._3_._peg_._3338, 1385855_._3_._peg_._3365, 1385855_._3_._peg_._3147, 1385855_._3_._peg_._3341, 1385855_._3_._peg_._336, 1385855_._3_._peg_._337, 1385855_._3_._peg_._921, 1385855_._3_._peg_._922, 1385855_._3_._peg_._338, 1385855_._3_._peg_._919